Valine, leucine, and isoleucine metabolism in Fusobacterium periodonticum 2 1 31
Subsystem of AGORA2 Fusobacterium periodonticum 2 1 31, a genome-scale metabolic model of Fusobacterium periodonticum 2 1 31, version 2.01. It holds 23 reactions and 17 genes.

1. (S)-2-methylbutanoyl-CoA:oxygen 2,3-oxidoreductase, EC 1.3.8.1
   2 2-methylbutanoyl-CoA(4-) + O2 → 2 2-methylcrotonoyl-CoA(4-) + 2 Water  (cytosol)
   Genes: 469599.3.peg.1795 or 469599.3.peg.850

2. acyl-CoA dehydrogenase (Isobutiryl-CoA), EC 1.3.8.1
   2 isobutyryl-CoA(4-) + O2 → 2 2-Methylprop-2-enoyl-CoA + 2 Water  (cytosol)
   Genes: 469599.3.peg.1795 or 469599.3.peg.850

3. dihydroxy-acid dehydratase (2,3-dihydroxy-3-methylbutanoate), EC 4.2.1.9
   (R)-2,3-Dihydroxy-3-methylbutanoate → 3-methyl-2-oxobutanoate + Water  (cytosol)
   Genes: 469599.3.peg.1941

4. 3-methyl-2-oxobutanoate synthase, EC 2.3.3.13, 4.1.3.12
   3-Carboxy-3-hydroxy-4-methylpentanoate + Coenzyme A + proton ⇌ 3-methyl-2-oxobutanoate + Acetyl-CoA + Water  (cytosol)
   Genes: 469599.3.peg.1935 and 469599.3.peg.1936

5. Valine Transaminase, EC 2.6.1.42, 2.6.1.6
   2-Oxoglutarate + L-valine ⇌ 3-methyl-2-oxobutanoate + L-glutamate  (cytosol)
   Genes: 469599.3.peg.1361

6. Isoleucine Transaminase, EC 2.6.1.42
   2-Oxoglutarate + L-isoleucine ⇌ 3-methyl-2-oxopentanoate + L-glutamate  (cytosol)
   Genes: 469599.3.peg.1361

7. Leucine Transaminase, EC 2.6.1.42, 2.6.1.6, 2.6.1.67
   2-Oxoglutarate + L-leucine ⇌ 4-methyl-2-oxopentanoate + L-glutamate  (cytosol)
   Genes: 469599.8.peg.1691

8. 3 hydroxyisobutyrate dehydrogenase, EC 1.1.1.31
   3-hydroxy-2-methylpropanoate + Nicotinamide adenine dinucleotide → 2-methyl-3-oxopropanoate + proton + Nicotinamide adenine dinucleotide - reduced  (cytosol)
   Genes: 469599.3.peg.272

9. 3-isopropylmalate dehydrogenase (EC 1.1.1.85)
   3-Carboxy-2-hydroxy-4-methylpentanoate + Nicotinamide adenine dinucleotide ⇌ 3-Carboxy-4-methyl-2-oxopentanoate + proton + Nicotinamide adenine dinucleotide - reduced  (cytosol)
   Genes: 469599.3.peg.1932

10. 3-isopropylmalate dehydratase, EC 4.2.1.33
   3-Carboxy-2-hydroxy-4-methylpentanoate ⇌ 2-Isopropylmaleate + Water  (cytosol)
   Genes: 469599.3.peg.1933 and 469599.3.peg.1934

11. 2-isopropylmalate hydratase, EC 4.2.1.33
   2-Isopropylmaleate + Water ⇌ 3-Carboxy-3-hydroxy-4-methylpentanoate  (cytosol)
   Genes: 469599.3.peg.1933 and 469599.3.peg.1934

12. ketol-acid reductoisomerase (2,3-dihydroxy-3-methylbutanoate), EC 1.1.1.86
   (R)-2,3-Dihydroxy-3-methylbutanoate + Nicotinamide adenine dinucleotide phosphate ⇌ (S)-2-Acetolactate + proton + Nicotinamide adenine dinucleotide phosphate - reduced  (cytosol)
   Genes: 469599.3.peg.1930

13. 2-Acetolactate pyruvate-lyase (carboxylating), EC 2.2.1.6
   (S)-2-Acetolactate + Thiamine diphosphate ⇌ Hydroxy ethyl Thiamin diphosphate + Pyruvate  (cytosol)
   Genes: 469599.3.peg.1938 and 469599.3.peg.1939

14. (S)-2-Aceto-2-hydroxybutanoate pyruvate-lyase (carboxylating), EC 2.2.1.6
   2-Oxobutanoate + Hydroxy ethyl Thiamin diphosphate ⇌ (S)-2-Aceto-2-hydroxybutanoate + Thiamine diphosphate  (cytosol)
   Genes: 469599.3.peg.1938 and 469599.3.peg.1939

15. (S)-2-Aceto-2-hydroxybutanoate isomerase, EC 1.1.1.86, 5.4.99.3
   (S)-2-Aceto-2-hydroxybutanoate ⇌ (R)-3-Hydroxy-3-methyl-2-oxopentanoate  (cytosol)
   Genes: 469599.3.peg.1930

16. (R)-2,3-Dihydroxy-3-methylpentanoate:NADP+ oxidoreductase, EC 1.1.1.86
   (R)-2,3-Dihydroxy-3-methylpentanoate + Nicotinamide adenine dinucleotide phosphate ⇌ (R)-3-Hydroxy-3-methyl-2-oxopentanoate + proton + Nicotinamide adenine dinucleotide phosphate - reduced  (cytosol)
   Genes: 469599.3.peg.1930

17. ketol-acid reductoisomerase (2-Acetolactate), EC 1.1.1.86
   (S)-2-Aceto-2-hydroxybutanoate + proton + Nicotinamide adenine dinucleotide phosphate - reduced ⇌ (R)-2,3-Dihydroxy-3-methylpentanoate + Nicotinamide adenine dinucleotide phosphate  (cytosol)
   Genes: 469599.3.peg.1930

18. Dihydroxy-acid dehydratase (2,3-dihydroxy-3-methylpentanoate), EC 4.2.1.9
   (R)-2,3-Dihydroxy-3-methylpentanoate → 3-methyl-2-oxopentanoate + Water  (cytosol)
   Genes: 469599.3.peg.1941

19. pyruvatethiamin diphosphate acetaldehydetransferase, EC 2.2.1.6
   proton + Pyruvate + Thiamine diphosphate → Carbon dioxide + Hydroxy ethyl Thiamin diphosphate  (cytosol)
   Genes: 469599.3.peg.1938 and 469599.3.peg.1939

20. (S)-2-Acetolactate isomerase, EC 5.4.99.3, 1.1.1.86
   (S)-2-Acetolactate ⇌ 2-Oxo-3-hydroxyisovalerate  (cytosol)
   Genes: 469599.3.peg.1930

21. ketol-acid reductoisomerase (2,3-dihydroxy-3-methylbutanoate), EC 1.1.1.86
   (R)-2,3-Dihydroxy-3-methylbutanoate + Nicotinamide adenine dinucleotide phosphate ⇌ 2-Oxo-3-hydroxyisovalerate + proton + Nicotinamide adenine dinucleotide phosphate - reduced  (cytosol)
   Genes: 469599.3.peg.1930

22. 2-Methylacetyl-CoA thiolase, EC 2.3.1.16
   2-methylacetoacetyl-CoA(4-) + Coenzyme A → Acetyl-CoA + Propanoyl-CoA  (cytosol)
   Genes: 469599.3.peg.819

23. 3-oxoacid CoA-transferase (Succinyl-CoA: acetoacetate), EC 2.8.3.5
   Acetoacetate + Succinyl-CoA ⇌ Acetoacetyl-CoA + Succinate  (cytosol)
   Genes: 469599.3.peg.984 and 469599.3.peg.985